BiGGr 562_54943: Transport
Organism: Escherichia coli (genome 562.54943)
132 reactions and 107 genes.
The model file names no subsystems; reactions are grouped by the subsystem or pathway that their identifiers have in BiGG, VMH, KEGG or MetaCyc, so a group may be only a fragment of its pathway.

reaction | equation | compartment | EC | gene rule | PMID
N-acetylmuramate transport via diffusion (extracellular to periplasm) | N-Acetylmuramate [extracellular space] => N-Acetylmuramate [periplasm] | several | - | PLFGEGPH_00238 or PLFGEGPH_00827 or PLFGEGPH_01282 or PLFGEGPH_02128 | -
N-acetylmuramate transport via PEP:Pyr PTS (periplasm) | N-Acetylmuramate [periplasm] + phosphonatoenolpyruvate [cytosol] => N-acetyl-beta-muramate 6-phosphate [cytosol] + pyruvate [cytosol] | several | - | PLFGEGPH_02335 and PLFGEGPH_02334 and PLFGEGPH_02333 and PLFGEGPH_02347 | -
Nitrate reductase (Ubiquinol-8) | nitrate [periplasm] + ubiquinol-8 [cytosol] => H2O [periplasm] + nitrite [periplasm] + ubiquinone-8 [cytosol] | several | - | PLFGEGPH_02117 and PLFGEGPH_02114 and PLFGEGPH_02116 and PLFGEGPH_02118 and PLFGEGPH_02115 | -
Nitrite Reductase (Menaquinole-8, periplasm) | 2 hydron [periplasm] + 3 menaquinol-8 [cytosol] + nitrite [periplasm] => 2 H2O [periplasm] + 3 menaquinone-8 [cytosol] + ammonium [periplasm] | several | - | PLFGEGPH_03992 and PLFGEGPH_03993 and PLFGEGPH_03994 and PLFGEGPH_03995 | -
DsbA protein reoxidation reaction (anaerobic) | Periplasmic protein disulfide isomerase I (reduced) [periplasm] + menaquinone-8 [cytosol] => Periplasmic protein disulfide isomerase I (oxidized) [periplasm] + menaquinol-8 [cytosol] | several | - | PLFGEGPH_01081 and PLFGEGPH_03774 | -
Nitrate reductase (Menaquinol-8) (periplasm) | 2 hydron [cytosol] + menaquinol-8 [cytosol] + nitrate [cytosol] => H2O [cytosol] + 2 hydron [periplasm] + menaquinone-8 [cytosol] + nitrite [cytosol] | several | - | (PLFGEGPH_01373 and PLFGEGPH_01374 and PLFGEGPH_01372 and PLFGEGPH_01371) or (PLFGEGPH_01126 and PLFGEGPH_01129 and PLFGEGPH_01128 and PLFGEGPH_01127) | -
thymidine transport in via proton symport (periplasm) | hydron [periplasm] + thymidine [periplasm] <=> hydron [cytosol] + thymidine [cytosol] | several | - | PLFGEGPH_02323 | -
adenosine transport in via proton symport (periplasm) | adenosine [periplasm] + hydron [periplasm] <=> adenosine [cytosol] + hydron [cytosol] | several | - | PLFGEGPH_02323 | -
cytidine transport in via proton symport (periplasm) | cytidine [periplasm] + hydron [periplasm] <=> cytidine [cytosol] + hydron [cytosol] | several | - | PLFGEGPH_02323 | -
Nitrate reductase (Ubiquinol-8) (periplasm) | 2 hydron [cytosol] + nitrate [cytosol] + ubiquinol-8 [cytosol] => H2O [cytosol] + 2 hydron [periplasm] + nitrite [cytosol] + ubiquinone-8 [cytosol] | several | - | (PLFGEGPH_01373 and PLFGEGPH_01374 and PLFGEGPH_01372 and PLFGEGPH_01371) or (PLFGEGPH_01126 and PLFGEGPH_01129 and PLFGEGPH_01128 and PLFGEGPH_01127) | -
Coprogen transport via ton system (extracellular) | Coprogen [extracellular space] + hydron [periplasm] => Coprogen [periplasm] + hydron [cytosol] | several | - | PLFGEGPH_00999 and PLFGEGPH_01155 and PLFGEGPH_02918 and PLFGEGPH_02919 | -
Coprogen transport via ABC system (periplasm) | ATP(4-) [cytosol] + Coprogen [periplasm] + H2O [cytosol] => ADP(3-) [cytosol] + Coprogen [cytosol] + hydron [cytosol] + phosphate [cytosol] | several | - | PLFGEGPH_00144 and PLFGEGPH_00146 and PLFGEGPH_00145 | -
Ferric-dicitrate transport via ton system (extracellular) | Fe(III)dicitrate [extracellular space] + hydron [periplasm] => Fe(III)dicitrate [periplasm] + hydron [cytosol] | several | - | PLFGEGPH_01155 and PLFGEGPH_02918 and PLFGEGPH_02919 and PLFGEGPH_04215 | -
Iron transport from ferric-dicitrate via ABC system (periplasm) | ATP(4-) [cytosol] + Fe(III)dicitrate [periplasm] + H2O [cytosol] => ADP(3-) [cytosol] + 2 citrate(3-) [cytosol] + iron(3+) [cytosol] + hydron [cytosol] + phosphate [cytosol] | several | - | PLFGEGPH_04211 and PLFGEGPH_04212 and PLFGEGPH_04213 and PLFGEGPH_04214 | -
Fe-enterobactin transport via ton system (extracellular) | Fe-enterobactin [extracellular space] + hydron [periplasm] => Fe-enterobactin [periplasm] + hydron [cytosol] | several | - | PLFGEGPH_00481 and PLFGEGPH_01155 and PLFGEGPH_02918 and PLFGEGPH_02919 | -
Fe-enterobactin transport via ABC system (periplasm) | ATP(4-) [cytosol] + Fe-enterobactin [periplasm] + H2O [cytosol] => ADP(3-) [cytosol] + Fe-enterobactin [cytosol] + hydron [cytosol] + phosphate [cytosol] | several | - | PLFGEGPH_00487 and PLFGEGPH_00490 and PLFGEGPH_00488 and PLFGEGPH_00486 | -
Ferroxamine (minus Fe3) secretion (to extracellular) | Ferroxamine minus Fe(3) [periplasm] + hydron [periplasm] => Ferroxamine minus Fe(3) [extracellular space] + hydron [cytosol] | several | - | - | -
Fe(III)hydroxamate unloaded secretion (extracellular) | Fe(III)hydoxamate, unloaded [periplasm] + hydron [periplasm] => Fe(III)hydoxamate, unloaded [extracellular space] + hydron [cytosol] | several | - | - | -
Ferroxamine (minus Fe3) secretion (to periplasm) | Ferroxamine minus Fe(3) [cytosol] + hydron [periplasm] => Ferroxamine minus Fe(3) [periplasm] + hydron [cytosol] | several | - | - | -
Ferrichrome (minus Fe) secretion (to periplasm) | Ferrichrome minus Fe(III) [cytosol] + hydron [periplasm] => Ferrichrome minus Fe(III) [periplasm] + hydron [cytosol] | several | - | - | -
Ferrichrome (minus Fe) secretion (to extracellular) | Ferrichrome minus Fe(III) [periplasm] + hydron [periplasm] => Ferrichrome minus Fe(III) [extracellular space] + hydron [cytosol] | several | - | - | -
Nitrite Reductase (Ubiquinole-8, periplasm) | 2 hydron [periplasm] + nitrite [periplasm] + 3 ubiquinol-8 [cytosol] => 2 H2O [periplasm] + ammonium [periplasm] + 3 ubiquinone-8 [cytosol] | several | - | PLFGEGPH_03992 and PLFGEGPH_03993 and PLFGEGPH_03994 and PLFGEGPH_03995 | -
GlcNAc-anhMurNAc tripeptide transport in via proton symport (periplasm) | N-Acetyl-D-glucosamine(anhydrous)N-Acetylmuramyl-tripeptide [periplasm] + hydron [periplasm] => N-Acetyl-D-glucosamine(anhydrous)N-Acetylmuramyl-tripeptide [cytosol] + hydron [cytosol] | several | - | PLFGEGPH_00330 | -
GlcNAc-anhMurNAc tetrapeptide transport in via proton symport (periplasm) | N-Acetyl-D-glucosamine(anhydrous)N-Acetylmuramyl-tetrapeptide [periplasm] + hydron [periplasm] => N-Acetyl-D-glucosamine(anhydrous)N-Acetylmuramyl-tetrapeptide [cytosol] + hydron [cytosol] | several | - | PLFGEGPH_00330 | -
GlcNAc-anhMurNAc transport in via proton symport (periplasm) | N-Acetyl-D-glucosamine(anhydrous)N-Acetylmuramic acid [periplasm] + hydron [periplasm] => N-Acetyl-D-glucosamine(anhydrous)N-Acetylmuramic acid [cytosol] + hydron [cytosol] | several | - | PLFGEGPH_00330 | -
Coprogen unloaded secretion | Coprogen unloaded (no Fe(III)) [cytosol] + hydron [periplasm] => Coprogen unloaded (no Fe(III)) [periplasm] + hydron [cytosol] | several | - | - | -
Coprogen unloaded secretion (extracellular) | Coprogen unloaded (no Fe(III)) [periplasm] + hydron [periplasm] => Coprogen unloaded (no Fe(III)) [extracellular space] + hydron [cytosol] | several | - | - | -
Ferrichrome transport via ton system (extracellular) | Ferrichrome [extracellular space] + hydron [periplasm] => Ferrichrome [periplasm] + hydron [cytosol] | several | - | PLFGEGPH_01155 and PLFGEGPH_02918 and PLFGEGPH_02919 and PLFGEGPH_00143 | -
Ferrichrome transport via ABC system (periplasm) | ATP(4-) [cytosol] + Ferrichrome [periplasm] + H2O [cytosol] => ADP(3-) [cytosol] + Ferrichrome [cytosol] + hydron [cytosol] + phosphate [cytosol] | several | - | PLFGEGPH_00146 and PLFGEGPH_00145 and PLFGEGPH_00144 | -
Aerobactin transport via ton system (extracellular) | Aerobactin [extracellular space] + hydron [periplasm] => Aerobactin [periplasm] + hydron [cytosol] | several | - | - | -
Aerobactin transport via ABC system (periplasm) | Aerobactin [periplasm] + ATP(4-) [cytosol] + H2O [cytosol] => ADP(3-) [cytosol] + Aerobactin [cytosol] + hydron [cytosol] + phosphate [cytosol] | several | - | PLFGEGPH_00144 and PLFGEGPH_00146 and PLFGEGPH_00145 | -
Fe(III)hydroxamine transport via ton system (extracellular) | Fe(III)hydroxamate [extracellular space] + hydron [periplasm] => Fe(III)hydroxamate [periplasm] + hydron [cytosol] | several | - | PLFGEGPH_01155 and PLFGEGPH_02918 and PLFGEGPH_02919 and PLFGEGPH_00143 | -
Ferric-dicitrate transport via ABC system (periplasm) | ATP(4-) [cytosol] + Fe(III)hydroxamate [periplasm] + H2O [cytosol] => ADP(3-) [cytosol] + Fe(III)hydroxamate [cytosol] + hydron [cytosol] + phosphate [cytosol] | several | - | PLFGEGPH_00144 and PLFGEGPH_00145 and PLFGEGPH_00146 | -
Fe(III)hydroxamate unloaded secretion | Fe(III)hydoxamate, unloaded [cytosol] + hydron [periplasm] => Fe(III)hydoxamate, unloaded [periplasm] + hydron [cytosol] | several | - | - | -
Ferric 2,3-dihydroxybenzoylserine transport via ton system (extracellular) | Ferric 2,3-dihydroxybenzoylserine [extracellular space] + hydron [periplasm] => Ferric 2,3-dihydroxybenzoylserine [periplasm] + hydron [cytosol] | several | - | (PLFGEGPH_01155 and PLFGEGPH_02918 and PLFGEGPH_02919 and PLFGEGPH_00703) or (PLFGEGPH_01155 and PLFGEGPH_02918 and PLFGEGPH_02919 and PLFGEGPH_02067) | -
Ferroxamine transport via ton system (extracellular) | Generic ferrioxamine-Fe-III [extracellular space] + hydron [periplasm] => Generic ferrioxamine-Fe-III [periplasm] + hydron [cytosol] | several | - | PLFGEGPH_00143 and PLFGEGPH_01155 and PLFGEGPH_02918 and PLFGEGPH_02919 | -
Ferroxamine transport via ABC system (periplasm) | ATP(4-) [cytosol] + Generic ferrioxamine-Fe-III [periplasm] + H2O [cytosol] => ADP(3-) [cytosol] + Generic ferrioxamine-Fe-III [cytosol] + hydron [cytosol] + phosphate [cytosol] | several | - | PLFGEGPH_00145 and PLFGEGPH_00146 and PLFGEGPH_00144 | -
2,3-diaminopropionate transport in via proton symport | 2,3-diaminopropionate [periplasm] + hydron [periplasm] => 2,3-diaminopropionate [cytosol] + hydron [cytosol] | several | - | - | -
Fusidic acid transport via TolC system | Fusidic acid [periplasm] + hydron [periplasm] => Fusidic acid [extracellular space] + hydron [cytosol] | several | - | (PLFGEGPH_00359 and PLFGEGPH_02945 and PLFGEGPH_00358) or (PLFGEGPH_00359 and PLFGEGPH_02945 and PLFGEGPH_02388) | -
Fusidic acid transport via diffusion (extracellular to periplasm) | Fusidic acid [extracellular space] <=> Fusidic acid [periplasm] | several | - | PLFGEGPH_02128 or PLFGEGPH_00827 or PLFGEGPH_01282 or PLFGEGPH_00238 | -
Indole transport via proton symport, irreversible (periplasm) | hydron [periplasm] + 3H-indole [periplasm] => hydron [cytosol] + 3H-indole [cytosol] | several | - | PLFGEGPH_03066 | -
1-O-methyl-Beta-D-glucuronate transport via proton symport (periplasm) | hydron [periplasm] + 1-O-methyl-Beta-D-glucuronate [periplasm] => hydron [cytosol] + 1-O-methyl-Beta-D-glucuronate [cytosol] | several | - | PLFGEGPH_01524 | -
Nitrate reductase (Menaquinol-8) (periplasm) | menaquinol-8 [cytosol] + nitrate [periplasm] => H2O [periplasm] + menaquinone-8 [cytosol] + nitrite [periplasm] | several | - | PLFGEGPH_02118 and PLFGEGPH_02115 and PLFGEGPH_02114 | -
L-ascorbate transport via PEP:Pyr PTS (periplasm) | L-ascorbic acid [periplasm] + phosphonatoenolpyruvate [cytosol] => L-ascorbate-6-phosphate [cytosol] + pyruvate [cytosol] | several | - | PLFGEGPH_04122 and PLFGEGPH_04120 and PLFGEGPH_02333 and PLFGEGPH_02334 and PLFGEGPH_04121 | -
Maltotriose transport via diffusion (extracellular to periplasm) irreversible | Maltotriose [extracellular space] => Maltotriose [periplasm] | several | - | PLFGEGPH_03955 | -
Maltotriose transport via ABC system (periplasm) | ATP(4-) [cytosol] + H2O [cytosol] + Maltotriose [periplasm] => ADP(3-) [cytosol] + hydron [cytosol] + Maltotriose [cytosol] + phosphate [cytosol] | several | - | PLFGEGPH_03952 and PLFGEGPH_03954 and PLFGEGPH_03951 and PLFGEGPH_03950 | -
MaltotetraoseMaltotriose transport via diffusion (extracellular to periplasm) irreversible | Maltotetraose [extracellular space] => Maltotetraose [periplasm] | several | - | PLFGEGPH_03955 | -
Maltotetraose transport via ABC system (periplasm) | ATP(4-) [cytosol] + H2O [cytosol] + Maltotetraose [periplasm] => ADP(3-) [cytosol] + hydron [cytosol] + Maltotetraose [cytosol] + phosphate [cytosol] | several | - | PLFGEGPH_03951 and PLFGEGPH_03950 and PLFGEGPH_03952 and PLFGEGPH_03954 | -
MaltopentaoseMaltotriose transport via diffusion (extracellular to periplasm) irreversible | Maltopentaose [extracellular space] => Maltopentaose [periplasm] | several | - | PLFGEGPH_03955 | -
Maltopentaose transport via ABC system (periplasm) | ATP(4-) [cytosol] + H2O [cytosol] + Maltopentaose [periplasm] => ADP(3-) [cytosol] + hydron [cytosol] + Maltopentaose [cytosol] + phosphate [cytosol] | several | - | PLFGEGPH_03954 and PLFGEGPH_03950 and PLFGEGPH_03951 and PLFGEGPH_03952 | -
Thiosulfate transport via diffusion (extracellular to periplasm) | Thiosulfate [extracellular space] <=> Thiosulfate [periplasm] | several | - | PLFGEGPH_00238 or PLFGEGPH_00827 or PLFGEGPH_01282 or PLFGEGPH_02128 | -
Thiosulfate transport via ABC system (periplasm) | ATP(4-) [cytosol] + H2O [cytosol] + Thiosulfate [periplasm] => ADP(3-) [cytosol] + hydron [cytosol] + phosphate [cytosol] + Thiosulfate [cytosol] | several | - | (PLFGEGPH_02341 and PLFGEGPH_02340 and PLFGEGPH_02342 and PLFGEGPH_03835) or (PLFGEGPH_02340 and PLFGEGPH_02343 and PLFGEGPH_02342 and PLFGEGPH_02341) | -
Lipid (cold) A transport via ABC system (periplasm) | ATP(4-) [cytosol] + H2O [cytosol] + Cold adapted KDO(2)-lipid (A) [cytosol] => ADP(3-) [cytosol] + hydron [cytosol] + Cold adapted KDO(2)-lipid (A) [periplasm] + phosphate [cytosol] | several | - | PLFGEGPH_00812 | -
Cold lipid A transport via ABC system (periplasm to extracellular) | ATP(4-) [cytosol] + H2O [cytosol] + Cold adapted KDO(2)-lipid (A) [periplasm] => ADP(3-) [cytosol] + hydron [cytosol] + Cold adapted KDO(2)-lipid (A) [extracellular space] + phosphate [cytosol] | several | - | PLFGEGPH_04184 and PLFGEGPH_04183 and PLFGEGPH_03104 and PLFGEGPH_03106 and PLFGEGPH_03105 and PLFGEGPH_00051 and PLFGEGPH_00541 | -
D-methionine transport via diffusion (extracellular to periplasm) | D-Methionine [extracellular space] <=> D-Methionine [periplasm] | several | - | PLFGEGPH_00238 or PLFGEGPH_00827 or PLFGEGPH_01282 or PLFGEGPH_02128 | -
D-methionine transport via ABC system (periplasm) | ATP(4-) [cytosol] + H2O [cytosol] + D-Methionine [periplasm] => ADP(3-) [cytosol] + hydron [cytosol] + D-Methionine [cytosol] + phosphate [cytosol] | several | - | PLFGEGPH_00192 and PLFGEGPH_00193 and PLFGEGPH_00191 | -
O16 antigen (flippase, cytoplasm to periplasm) | O16 antigen undecaprenyl diphosphate [cytosol] => O16 antigen undecaprenyl diphosphate [periplasm] | several | - | PLFGEGPH_01949 | -
1,4-alpha-D-glucan transport via diffusion (extracellular to periplasm) irreversible | 1,4-alpha-D-glucan [extracellular space] => 1,4-alpha-D-glucan [periplasm] | several | - | PLFGEGPH_03955 | -
1,4-alpha-D-glucan transport via ABC system (periplasm) | 1,4-alpha-D-glucan [periplasm] + ATP(4-) [cytosol] + H2O [cytosol] => 1,4-alpha-D-glucan [cytosol] + ADP(3-) [cytosol] + hydron [cytosol] + phosphate [cytosol] | several | - | PLFGEGPH_03950 and PLFGEGPH_03952 and PLFGEGPH_03954 and PLFGEGPH_03951 | -
LalaDgluMdapDala (pentapeptide) transport via diffusion (extracellular to periplasm) | L-alanine-D-glutamate-meso-2,6-diaminoheptanedioate-D-alanine [extracellular space] <=> L-alanine-D-glutamate-meso-2,6-diaminoheptanedioate-D-alanine [periplasm] | several | - | PLFGEGPH_00238 or PLFGEGPH_00827 or PLFGEGPH_01282 or PLFGEGPH_02128 | -
Tetrapeptide (LalaDgluMdapDala) transport via ABC system (periplasm) | L-alanine-D-glutamate-meso-2,6-diaminoheptanedioate-D-alanine [periplasm] + ATP(4-) [cytosol] + H2O [cytosol] => L-alanine-D-glutamate-meso-2,6-diaminoheptanedioate-D-alanine [cytosol] + ADP(3-) [cytosol] + hydron [cytosol] + phosphate [cytosol] | several | - | (PLFGEGPH_01146 and PLFGEGPH_01150 and PLFGEGPH_01147 and PLFGEGPH_01148 and PLFGEGPH_01149) or (PLFGEGPH_02090 and PLFGEGPH_02093 and PLFGEGPH_02091 and PLFGEGPH_02092) | -
LalaDgluMdap (tripeptide) transport via diffusion (extracellular to periplasm) | L-alanine-D-glutamate-meso-2,6-diaminoheptanedioate [extracellular space] <=> L-alanine-D-glutamate-meso-2,6-diaminoheptanedioate [periplasm] | several | - | PLFGEGPH_00238 or PLFGEGPH_00827 or PLFGEGPH_01282 or PLFGEGPH_02128 | -
Tripeptide (LalaDgluMdap) transport via ABC system (periplasm) | L-alanine-D-glutamate-meso-2,6-diaminoheptanedioate [periplasm] + ATP(4-) [cytosol] + H2O [cytosol] => L-alanine-D-glutamate-meso-2,6-diaminoheptanedioate [cytosol] + ADP(3-) [cytosol] + hydron [cytosol] + phosphate [cytosol] | several | - | (PLFGEGPH_01148 and PLFGEGPH_01150 and PLFGEGPH_01147 and PLFGEGPH_01236 and PLFGEGPH_01149) or (PLFGEGPH_02090 and PLFGEGPH_02093 and PLFGEGPH_02091 and PLFGEGPH_02092) or (PLFGEGPH_01148 and PLFGEGPH_01150 and PLFGEGPH_01149 and PLFGEGPH_01147 and PLFGEGPH_01146) | -
GlcNAc-anhMurNAc transport via diffusion (extracellular to periplasm) | N-Acetyl-D-glucosamine(anhydrous)N-Acetylmuramic acid [extracellular space] <=> N-Acetyl-D-glucosamine(anhydrous)N-Acetylmuramic acid [periplasm] | several | - | PLFGEGPH_00238 or PLFGEGPH_00827 or PLFGEGPH_01282 or PLFGEGPH_02128 | -
Transport (cytoplasm to periplasm) | Undecaprenyl phosphate-4-amino-4-deoxy-L-arabinose [cytosol] => Undecaprenyl phosphate-4-amino-4-deoxy-L-arabinose [periplasm] | several | - | PLFGEGPH_02173 and PLFGEGPH_02172 | -
2-Acyl-sn-glycero-3-phosphoethanolamine (n-C12:0) transporter via facilitated diffusion (periplasm) | 2-Acyl-sn-glycero-3-phosphoethanolamine (n-C12:0) [periplasm] => 2-Acyl-sn-glycero-3-phosphoethanolamine (n-C12:0) [cytosol] | several | - | PLFGEGPH_02752 | -
2-Acyl-sn-glycero-3-phosphatidate (n-C12:0) transporter via facilitated diffusion (periplasm) | 2-dodecanoyl-sn-glycerol 3-phosphate [periplasm] => 2-dodecanoyl-sn-glycerol 3-phosphate [cytosol] | several | - | PLFGEGPH_02752 | -
2-Acyl-sn-glycero-3-phosphoglycerol (n-C18:0) transporter via facilitated diffusion (periplasm) | 2-Acyl-sn-glycero-3-phosphoglycerol (n-C18:0) [periplasm] => 2-Acyl-sn-glycero-3-phosphoglycerol (n-C18:0) [cytosol] | several | - | PLFGEGPH_02752 | -
2-Acyl-sn-glycero-3-phosphoglycerol (n-C14:1) transporter via facilitated diffusion (periplasm) | 2-Acyl-sn-glycero-3-phosphoglycerol (n-C14:1) [periplasm] => 2-Acyl-sn-glycero-3-phosphoglycerol (n-C14:1) [cytosol] | several | - | PLFGEGPH_02752 | -
2-Acyl-sn-glycero-3-phosphoglycerol (n-C16:1) transporter via facilitated diffusion (periplasm) | 2-Acyl-sn-glycero-3-phosphoglycerol (n-C16:1) [periplasm] => 2-Acyl-sn-glycero-3-phosphoglycerol (n-C16:1) [cytosol] | several | - | PLFGEGPH_02752 | -
2-Acyl-sn-glycero-3-phosphoglycerol (n-C18:1) transporter via facilitated diffusion (periplasm) | 2-Acyl-sn-glycero-3-phosphoglycerol (n-C18:1) [periplasm] => 2-Acyl-sn-glycero-3-phosphoglycerol (n-C18:1) [cytosol] | several | - | PLFGEGPH_02752 | -
Phosphatidylglycerol transport via ABC system (n-C16:1, periplasm) | ATP(4-) [cytosol] + H2O [cytosol] + Phosphatidylglycerol (dihexadec-9-enoyl, n-C16:1) [cytosol] => ADP(3-) [cytosol] + hydron [cytosol] + Phosphatidylglycerol (dihexadec-9-enoyl, n-C16:1) [periplasm] + phosphate [cytosol] | several | - | PLFGEGPH_00812 | -
Phosphatidylglycerophosphate transport via ABC system (n-C12:0, periplasm) | ATP(4-) [cytosol] + H2O [cytosol] + Phosphatidylglycerophosphate (didodecanoyl, n-C12:0) [cytosol] => ADP(3-) [cytosol] + hydron [cytosol] + Phosphatidylglycerophosphate (didodecanoyl, n-C12:0) [periplasm] + phosphate [cytosol] | several | - | PLFGEGPH_00812 | -
Phosphatidylglycerophosphate transport via ABC system (n-C16:1, periplasm) | ATP(4-) [cytosol] + H2O [cytosol] + Phosphatidylglycerophosphate (dihexadec-9-enoyl, n-C16:1) [cytosol] => ADP(3-) [cytosol] + hydron [cytosol] + Phosphatidylglycerophosphate (dihexadec-9-enoyl, n-C16:1) [periplasm] + phosphate [cytosol] | several | - | PLFGEGPH_00812 | -
Phosphatidylglycerophosphate transport via ABC system (n-C18:1, periplasm) | ATP(4-) [cytosol] + H2O [cytosol] + Phosphatidylglycerophosphate (dioctadec-11-enoyl, n-C18:1) [cytosol] => ADP(3-) [cytosol] + hydron [cytosol] + Phosphatidylglycerophosphate (dioctadec-11-enoyl, n-C18:1) [periplasm] + phosphate [cytosol] | several | - | PLFGEGPH_00812 | -
Phosphatidate transport via ABC system (n-C12:0, periplasm) | ATP(4-) [cytosol] + H2O [cytosol] + 1,2-didodecanoyl-sn-glycerol 3-phosphate [cytosol] => ADP(3-) [cytosol] + hydron [cytosol] + 1,2-didodecanoyl-sn-glycerol 3-phosphate [periplasm] + phosphate [cytosol] | several | - | PLFGEGPH_00812 | -
Phosphatidate transport via ABC system (n-C18:1, periplasm) | ATP(4-) [cytosol] + H2O [cytosol] + 1,2-dioctadec-11-enoyl-sn-glycerol 3-phosphate [cytosol] => ADP(3-) [cytosol] + hydron [cytosol] + 1,2-dioctadec-11-enoyl-sn-glycerol 3-phosphate [periplasm] + phosphate [cytosol] | several | - | PLFGEGPH_00812 | -
2-Acyl-sn-glycero-3-phosphoglycerol (n-C14:0) transporter via facilitated diffusion (periplasm) | 2-Acyl-sn-glycero-3-phosphoglycerol (n-C14:0) [periplasm] => 2-Acyl-sn-glycero-3-phosphoglycerol (n-C14:0) [cytosol] | several | - | PLFGEGPH_02752 | -
2-Acyl-sn-glycero-3-phosphoglycerol (n-C16:0) transporter via facilitated diffusion (periplasm) | 2-Acyl-sn-glycero-3-phosphoglycerol (n-C16:0) [periplasm] => 2-Acyl-sn-glycero-3-phosphoglycerol (n-C16:0) [cytosol] | several | - | PLFGEGPH_02752 | -
Phosphatidylglycerol transport via ABC system (n-C16:0, periplasm) | ATP(4-) [cytosol] + H2O [cytosol] + Phosphatidylglycerol (dihexadecanoyl, n-C16:0) [cytosol] => ADP(3-) [cytosol] + hydron [cytosol] + Phosphatidylglycerol (dihexadecanoyl, n-C16:0) [periplasm] + phosphate [cytosol] | several | - | PLFGEGPH_00812 | -
Phosphatidylglycerophosphate transport via ABC system (n-C14:0, periplasm) | ATP(4-) [cytosol] + H2O [cytosol] + Phosphatidylglycerophosphate (ditetradecanoyl, n-C14:0) [cytosol] => ADP(3-) [cytosol] + hydron [cytosol] + Phosphatidylglycerophosphate (ditetradecanoyl, n-C14:0) [periplasm] + phosphate [cytosol] | several | - | PLFGEGPH_00812 | -
Maltohexaose transport via diffusion (extracellular to periplasm) irreversible | Maltohexaose [extracellular space] => Maltohexaose [periplasm] | several | - | PLFGEGPH_03955 | -
Maltohexaose transport via ABC system (periplasm) | ATP(4-) [cytosol] + H2O [cytosol] + Maltohexaose [periplasm] => ADP(3-) [cytosol] + hydron [cytosol] + Maltohexaose [cytosol] + phosphate [cytosol] | several | - | PLFGEGPH_03952 and PLFGEGPH_03950 and PLFGEGPH_03951 and PLFGEGPH_03954 | -
2,3-diaminopropionate transport via diffusion | 2,3-diaminopropionate [extracellular space] <=> 2,3-diaminopropionate [periplasm] | several | - | PLFGEGPH_00238 or PLFGEGPH_00827 or PLFGEGPH_01282 or PLFGEGPH_02128 | -
Murein polymerizing transglycosylase | 2 undecaprenyldiphospho-N-acetyl-(N-acetylglucosaminyl)muramoyl-L-alanyl-D-gamma-glutamyl-meso-2,6-diaminopimeloyl-D-alanyl-D-alanine(4-) [cytosol] => 2 hydron [cytosol] + Two linked disacharide pentapeptide murein units (uncrosslinked, middle of chain) [periplasm] + 2 ditrans,polycis-undecaprenyl diphosphate(3-) [cytosol] | several | - | (PLFGEGPH_00967 and PLFGEGPH_00084 and PLFGEGPH_03113) or (PLFGEGPH_03304 and PLFGEGPH_00967 and PLFGEGPH_00084) or (PLFGEGPH_02440 and PLFGEGPH_00967 and PLFGEGPH_00084) or (PLFGEGPH_00142 and PLFGEGPH_00967 and PLFGEGPH_00084) | -
Murein polymerizing transglycosylase 2 (three linked units) | Two linked disacharide pentapeptide murein units (uncrosslinked, middle of chain) [periplasm] + undecaprenyldiphospho-N-acetyl-(N-acetylglucosaminyl)muramoyl-L-alanyl-D-gamma-glutamyl-meso-2,6-diaminopimeloyl-D-alanyl-D-alanine(4-) [cytosol] => hydron [cytosol] + Three linked disacharide pentapeptide murein units (uncrosslinked, middle of chain) [periplasm] + ditrans,polycis-undecaprenyl diphosphate(3-) [cytosol] | several | - | (PLFGEGPH_00142 and PLFGEGPH_00967 and PLFGEGPH_00084) or (PLFGEGPH_00967 and PLFGEGPH_00084 and PLFGEGPH_03113) or (PLFGEGPH_03304 and PLFGEGPH_00967 and PLFGEGPH_00084) or (PLFGEGPH_02440 and PLFGEGPH_00967 and PLFGEGPH_00084) | -
glucose transport via diffusion (extracellular to periplasm) | D-glucopyranose [extracellular space] <=> D-glucopyranose [periplasm] | several | - | PLFGEGPH_00238 or PLFGEGPH_00827 or PLFGEGPH_01282 or PLFGEGPH_02128 | -
Core oligosaccharide lipid A transport via ABC system (periplasm) | ATP(4-) [cytosol] + Core oligosaccharide lipid A [cytosol] + H2O [cytosol] => ADP(3-) [cytosol] + Core oligosaccharide lipid A [periplasm] + hydron [cytosol] + phosphate [cytosol] | several | - | PLFGEGPH_00812 | -
Core oligosaccharide lipid A transport via ABC system (periplasm to extracellular) | ATP(4-) [cytosol] + Core oligosaccharide lipid A [periplasm] + H2O [cytosol] => ADP(3-) [cytosol] + Core oligosaccharide lipid A [extracellular space] + hydron [cytosol] + phosphate [cytosol] | several | - | PLFGEGPH_00541 and PLFGEGPH_03105 and PLFGEGPH_04184 and PLFGEGPH_03106 and PLFGEGPH_03104 and PLFGEGPH_00051 and PLFGEGPH_04183 | -
Phosphatidylethanolamine transport via ABC system (n-C14:1, periplasm) | ATP(4-) [cytosol] + H2O [cytosol] + Phosphatidylethanolamine (ditetradec-7-enoyl, n-C14:1) [cytosol] => ADP(3-) [cytosol] + hydron [cytosol] + Phosphatidylethanolamine (ditetradec-7-enoyl, n-C14:1) [periplasm] + phosphate [cytosol] | several | - | PLFGEGPH_00812 | -
Phosphatidylethanolamine transport via ABC system (n-C16:1, periplasm) | ATP(4-) [cytosol] + H2O [cytosol] + Phosphatidylethanolamine (dihexadec-9enoyl, n-C16:1) [cytosol] => ADP(3-) [cytosol] + hydron [cytosol] + Phosphatidylethanolamine (dihexadec-9enoyl, n-C16:1) [periplasm] + phosphate [cytosol] | several | - | PLFGEGPH_00812 | -
Phosphatidylglycerol transport via ABC system (n-C14:0, periplasm) | ATP(4-) [cytosol] + H2O [cytosol] + Phosphatidylglycerol (ditetradecanoyl, n-C14:0) [cytosol] => ADP(3-) [cytosol] + hydron [cytosol] + Phosphatidylglycerol (ditetradecanoyl, n-C14:0) [periplasm] + phosphate [cytosol] | several | - | PLFGEGPH_00812 | -
Phosphatidylglycerol transport via ABC system (n-C14:1, periplasm) | ATP(4-) [cytosol] + H2O [cytosol] + Phosphatidylglycerol (ditetradec-7-enoyl, n-C14:1) [cytosol] => ADP(3-) [cytosol] + hydron [cytosol] + Phosphatidylglycerol (ditetradec-7-enoyl, n-C14:1) [periplasm] + phosphate [cytosol] | several | - | PLFGEGPH_00812 | -
Phosphatidylglycerol transport via ABC system (n-C18:0, periplasm) | ATP(4-) [cytosol] + H2O [cytosol] + Phosphatidylglycerol (dioctadecanoyl, n-C18:0) [cytosol] => ADP(3-) [cytosol] + hydron [cytosol] + Phosphatidylglycerol (dioctadecanoyl, n-C18:0) [periplasm] + phosphate [cytosol] | several | - | PLFGEGPH_00812 | -
Phosphatidylglycerol transport via ABC system (n-C18:1, periplasm) | ATP(4-) [cytosol] + H2O [cytosol] + Phosphatidylglycerol (dioctadec-11-enoyl, n-C18:1) [cytosol] => ADP(3-) [cytosol] + hydron [cytosol] + Phosphatidylglycerol (dioctadec-11-enoyl, n-C18:1) [periplasm] + phosphate [cytosol] | several | - | PLFGEGPH_00812 | -
Phosphatidylglycerophosphate transport via ABC system (n-C14:1, periplasm) | ATP(4-) [cytosol] + H2O [cytosol] + Phosphatidylglycerophosphate (ditetradec-7-enoyl, n-C14:1) [cytosol] => ADP(3-) [cytosol] + hydron [cytosol] + Phosphatidylglycerophosphate (ditetradec-7-enoyl, n-C14:1) [periplasm] + phosphate [cytosol] | several | - | PLFGEGPH_00812 | -
Phosphatidylglycerophosphate transport via ABC system (n-C16:0, periplasm) | ATP(4-) [cytosol] + H2O [cytosol] + Phosphatidylglycerophosphate (dihexadecanoyl, n-C16:0) [cytosol] => ADP(3-) [cytosol] + hydron [cytosol] + Phosphatidylglycerophosphate (dihexadecanoyl, n-C16:0) [periplasm] + phosphate [cytosol] | several | - | PLFGEGPH_00812 | -
Phosphatidylglycerophosphate transport via ABC system (n-C18:0, periplasm) | ATP(4-) [cytosol] + H2O [cytosol] + Phosphatidylglycerophosphate (dioctadecanoyl, n-C18:0) [cytosol] => ADP(3-) [cytosol] + hydron [cytosol] + Phosphatidylglycerophosphate (dioctadecanoyl, n-C18:0) [periplasm] + phosphate [cytosol] | several | - | PLFGEGPH_00812 | -
Phosphatidylglycerol transport via ABC system (n-C12:0, periplasm) | ATP(4-) [cytosol] + H2O [cytosol] + Phosphatidylglycerol (didodecanoyl, n-C12:0) [cytosol] => ADP(3-) [cytosol] + hydron [cytosol] + Phosphatidylglycerol (didodecanoyl, n-C12:0) [periplasm] + phosphate [cytosol] | several | - | PLFGEGPH_00812 | -
Phosphatidylethanolamine transport via ABC system (n-C14:0, periplasm) | ATP(4-) [cytosol] + H2O [cytosol] + Phosphatidylethanolamine (ditetradecanoyl, n-C14:0) [cytosol] => ADP(3-) [cytosol] + hydron [cytosol] + Phosphatidylethanolamine (ditetradecanoyl, n-C14:0) [periplasm] + phosphate [cytosol] | several | - | PLFGEGPH_00812 | -
2-Acyl-sn-glycero-3-phosphoethanolamine (n-C14:1) transporter via facilitated diffusion (periplasm) | 2-Acyl-sn-glycero-3-phosphoethanolamine (n-C14:1) [periplasm] => 2-Acyl-sn-glycero-3-phosphoethanolamine (n-C14:1) [cytosol] | several | - | PLFGEGPH_02752 | -
2-Acyl-sn-glycero-3-phosphoethanolamine (n-C16:1) transporter via facilitated diffusion (periplasm) | 2-Acyl-sn-glycero-3-phosphoethanolamine (n-C16:1) [periplasm] => 2-Acyl-sn-glycero-3-phosphoethanolamine (n-C16:1) [cytosol] | several | - | PLFGEGPH_02752 | -
2-Acyl-sn-glycero-3-phosphatidate (n-C16:1) transporter via facilitated diffusion (periplasm) | 2-hexadec-9-enoyl-sn-glycerol 3-phosphate [periplasm] => 2-hexadec-9-enoyl-sn-glycerol 3-phosphate [cytosol] | several | - | PLFGEGPH_02752 | -
2-Acyl-sn-glycero-3-phosphatidate (n-C18:1) transporter via facilitated diffusion (periplasm) | 2-octadec-11-enoyl-sn-glycerol 3-phosphate [periplasm] => 2-octadec-11-enoyl-sn-glycerol 3-phosphate [cytosol] | several | - | PLFGEGPH_02752 | -
2-Acyl-sn-glycero-3-phosphoglycerol (n-C12:0) transporter via facilitated diffusion (periplasm) | 2-Acyl-sn-glycero-3-phosphoglycerol (n-C12:0) [periplasm] => 2-Acyl-sn-glycero-3-phosphoglycerol (n-C12:0) [cytosol] | several | - | PLFGEGPH_02752 | -
Phosphatidate transport via ABC system (n-C14:1, periplasm) | ATP(4-) [cytosol] + H2O [cytosol] + 1,2-ditetradec-7-enoyl-sn-glycerol 3-phosphate [cytosol] => ADP(3-) [cytosol] + hydron [cytosol] + 1,2-ditetradec-7-enoyl-sn-glycerol 3-phosphate [periplasm] + phosphate [cytosol] | several | - | PLFGEGPH_00812 | -
Phosphatidate transport via ABC system (n-C16:1, periplasm) | ATP(4-) [cytosol] + H2O [cytosol] + 1,2-dihexadec-9-enoyl-sn-glycerol 3-phosphate [cytosol] => ADP(3-) [cytosol] + hydron [cytosol] + 1,2-dihexadec-9-enoyl-sn-glycerol 3-phosphate [periplasm] + phosphate [cytosol] | several | - | PLFGEGPH_00812 | -
Phosphatidate transport via ABC system (n-C18:0, periplasm) | ATP(4-) [cytosol] + H2O [cytosol] + 1,2-dioctadecanoyl-sn-glycerol 3-phosphate [cytosol] => ADP(3-) [cytosol] + hydron [cytosol] + 1,2-dioctadecanoyl-sn-glycerol 3-phosphate [periplasm] + phosphate [cytosol] | several | - | PLFGEGPH_00812 | -
Phosphatidylethanolamine transport via ABC system (n-C12:0, periplasm) | ATP(4-) [cytosol] + H2O [cytosol] + Phosphatidylethanolamine (didodecanoyl, n-C12:0) [cytosol] => ADP(3-) [cytosol] + hydron [cytosol] + Phosphatidylethanolamine (didodecanoyl, n-C12:0) [periplasm] + phosphate [cytosol] | several | - | PLFGEGPH_00812 | -
DsbA protein reoxidation reaction (aerobic) | Periplasmic protein disulfide isomerase I (reduced) [periplasm] + ubiquinone-8 [cytosol] => Periplasmic protein disulfide isomerase I (oxidized) [periplasm] + ubiquinol-8 [cytosol] | several | - | PLFGEGPH_01081 and PLFGEGPH_03774 | -
Thiol:disulfide reductase (DsbC) | Protein disulfide isomerase II (oxidized) [periplasm] + Fused thiol:disulfide interchange protein (reduced) [cytosol] => Protein disulfide isomerase II (reduced) [periplasm] + Fused thiol:disulfide interchange protein (oxidized) [cytosol] | several | - | PLFGEGPH_02810 and PLFGEGPH_04061 | -
2-Acyl-sn-glycero-3-phosphoethanolamine (n-C18:1) transporter via facilitated diffusion (periplasm) | 2-Acyl-sn-glycero-3-phosphoethanolamine (n-C18:1) [periplasm] => 2-Acyl-sn-glycero-3-phosphoethanolamine (n-C18:1) [cytosol] | several | - | PLFGEGPH_02752 | -
2-Acyl-sn-glycero-3-phosphatidate (n-C14:0) transporter via facilitated diffusion (periplasm) | 2-tetradecanoyl-sn-glycerol 3-phosphate [periplasm] => 2-tetradecanoyl-sn-glycerol 3-phosphate [cytosol] | several | - | PLFGEGPH_02752 | -
2-Acyl-sn-glycero-3-phosphatidate (n-C16:0) transporter via facilitated diffusion (periplasm) | 2-hexadecanoyl-sn-glycerol 3-phosphate [periplasm] => 2-hexadecanoyl-sn-glycerol 3-phosphate [cytosol] | several | - | PLFGEGPH_02752 | -
2-Acyl-sn-glycero-3-phosphatidate (n-C18:0) transporter via facilitated diffusion (periplasm) | 2-octadecanoyl-sn-glycerol 3-phosphate [periplasm] => 2-octadecanoyl-sn-glycerol 3-phosphate [cytosol] | several | - | PLFGEGPH_02752 | -
2-Acyl-sn-glycero-3-phosphatidate (n-C14:1) transporter via facilitated diffusion (periplasm) | 2-tetradec-7-enoyl-sn-glycerol 3-phosphate [periplasm] => 2-tetradec-7-enoyl-sn-glycerol 3-phosphate [cytosol] | several | - | PLFGEGPH_02752 | -
Phosphatidylethanolamine transport via ABC system (n-C18:1, periplasm) | ATP(4-) [cytosol] + H2O [cytosol] + Phosphatidylethanolamine (dioctadec-11-enoyl, n-C18:1) [cytosol] => ADP(3-) [cytosol] + hydron [cytosol] + Phosphatidylethanolamine (dioctadec-11-enoyl, n-C18:1) [periplasm] + phosphate [cytosol] | several | - | PLFGEGPH_00812 | -
Thiol:disulfide reductase (DsbG) | Fused thiol:disulfide interchange protein (reduced) [cytosol] + Periplasmic disulfide isomerase/thiol-disulphide oxidase (oxidized) [periplasm] => Fused thiol:disulfide interchange protein (oxidized) [cytosol] + Periplasmic disulfide isomerase/thiol-disulphide oxidase (reduced) [periplasm] | several | - | PLFGEGPH_00504 and PLFGEGPH_04061 | -
Arabinose modified core oligosaccharide lipid A transport via ABC system (periplasm to extracellular) | 4-Amino-4-deoxy-L-arabinose modified core oligosaccharide lipid A [periplasm] + ATP(4-) [cytosol] + H2O [cytosol] => 4-Amino-4-deoxy-L-arabinose modified core oligosaccharide lipid A [extracellular space] + ADP(3-) [cytosol] + hydron [cytosol] + phosphate [cytosol] | several | - | PLFGEGPH_04184 and PLFGEGPH_04183 and PLFGEGPH_03104 and PLFGEGPH_03106 and PLFGEGPH_03105 and PLFGEGPH_00051 and PLFGEGPH_00541 | -
Enterobacterial common antigen (x4) core oligosaccharide lipid A transport via ABC system (periplasm to extracellular) | ATP(4-) [cytosol] + (enterobacterial common antigen)x4 core oligosaccharide lipid A [periplasm] + H2O [cytosol] => ADP(3-) [cytosol] + (enterobacterial common antigen)x4 core oligosaccharide lipid A [extracellular space] + hydron [cytosol] + phosphate [cytosol] | several | - | PLFGEGPH_04184 and PLFGEGPH_04183 and PLFGEGPH_03104 and PLFGEGPH_03106 and PLFGEGPH_03105 and PLFGEGPH_00051 and PLFGEGPH_00541 | -
Core oligosaccharide lipid A diphosphate transport via ABC system (periplasm to extracellular) | ATP(4-) [cytosol] + Core oligosaccharide lipid A diphosphate [periplasm] + H2O [cytosol] => ADP(3-) [cytosol] + Core oligosaccharide lipid A diphosphate [extracellular space] + hydron [cytosol] + phosphate [cytosol] | several | - | PLFGEGPH_04184 and PLFGEGPH_04183 and PLFGEGPH_03104 and PLFGEGPH_03106 and PLFGEGPH_03105 and PLFGEGPH_00051 and PLFGEGPH_00541 | -
23dhbsz3 Fe III transport via ABC system periplasm | ATP(4-) [cytosol] + 2-3-dihydroxybenzoylserine trimer-Fe-III [periplasm] + H2O [cytosol] => ADP(3-) [cytosol] + 2-3-dihydroxybenzoylserine trimer-Fe-III [cytosol] + hydron [cytosol] + phosphate [cytosol] | several | - | PLFGEGPH_00486 and PLFGEGPH_00487 and PLFGEGPH_00488 and PLFGEGPH_00490 | -
FAD transporter, periplasm | FAD [cytosol] => FAD [periplasm] | several | - | PLFGEGPH_01895 | -
Transport of poly-?-1,6-N-acetyl-D-glucosamine (poly-?-1,6-N-acetyl-D-glucosamine synthase) | Poly-?-1,6-N-acetyl-D-glucosamine [cytosol] => Poly-?-1,6-N-acetyl-D-glucosamine [periplasm] | several | - | PLFGEGPH_00922 and PLFGEGPH_00923 | -
FAD transport, outer membrane | FAD [periplasm] <=> FAD [extracellular space] | several | - | PLFGEGPH_00238 or PLFGEGPH_02128 or PLFGEGPH_01282 or PLFGEGPH_00827 | -
1-O-methyl-Beta-D-glucuronate via diffusion (extracellular) | 1-O-methyl-Beta-D-glucuronate [extracellular space] <=> 1-O-methyl-Beta-D-glucuronate [periplasm] | several | - | PLFGEGPH_01282 or PLFGEGPH_00238 or PLFGEGPH_02128 or PLFGEGPH_00827 | -
FMN transporter, periplasm | FMN [cytosol] => FMN [periplasm] | several | - | PLFGEGPH_01895 | -
FMN transport, outer membrane | FMN [periplasm] <=> FMN [extracellular space] | several | - | PLFGEGPH_00827 or PLFGEGPH_00238 or PLFGEGPH_02128 or PLFGEGPH_01282 | -
manganese transport in via permease (no H+) | manganese(2+) [cytosol] => manganese(2+) [periplasm] | several | - | PLFGEGPH_01732 | -
O16 antigen (x4) core oligosaccharide lipid A transport via ABC system (periplasm to extracellular) | ATP(4-) [cytosol] + H2O [cytosol] + (O16 antigen)x4 core oligosaccharide lipid A [periplasm] => ADP(3-) [cytosol] + hydron [cytosol] + (O16 antigen)x4 core oligosaccharide lipid A [extracellular space] + phosphate [cytosol] | several | - | PLFGEGPH_04184 and PLFGEGPH_04183 and PLFGEGPH_03104 and PLFGEGPH_03106 and PLFGEGPH_03105 and PLFGEGPH_00051 and PLFGEGPH_00541 | -
Phosphoethanolamine lipid A transport via ABC system (periplasm to extracellular) | ATP(4-) [cytosol] + Phosphoethanolamine KDO(2)-lipid (A) [periplasm] + H2O [cytosol] => ADP(3-) [cytosol] + Phosphoethanolamine KDO(2)-lipid (A) [extracellular space] + hydron [cytosol] + phosphate [cytosol] | several | - | PLFGEGPH_04184 and PLFGEGPH_04183 and PLFGEGPH_03104 and PLFGEGPH_03106 and PLFGEGPH_03105 and PLFGEGPH_00051 and PLFGEGPH_00541 | -
Phosphoethanolamine lipid IVa transport via vector periplasm to extracellular | 1' Phosphoethanolamin lipidIVa [periplasm] => Periplasmic lipid A binding protein [periplasm] + 1' Phosphoethanolamin lipidIVa [extracellular space] | several | - | PLFGEGPH_01318 | -

Genes: PLFGEGPH_00238, PLFGEGPH_00827, PLFGEGPH_01282, PLFGEGPH_02128, PLFGEGPH_02341, PLFGEGPH_02340, PLFGEGPH_02342, PLFGEGPH_03835, PLFGEGPH_02343, PLFGEGPH_02117, PLFGEGPH_02114, PLFGEGPH_02116, PLFGEGPH_02118, PLFGEGPH_02115, PLFGEGPH_01373, PLFGEGPH_01374, PLFGEGPH_01372, PLFGEGPH_01371, PLFGEGPH_01126, PLFGEGPH_01129, PLFGEGPH_01128, PLFGEGPH_01127, PLFGEGPH_02323, PLFGEGPH_00145, PLFGEGPH_00146, PLFGEGPH_00144, PLFGEGPH_00487, PLFGEGPH_00490, PLFGEGPH_00488, PLFGEGPH_00486, PLFGEGPH_04122, PLFGEGPH_04120, PLFGEGPH_02333, PLFGEGPH_02334, PLFGEGPH_04121, PLFGEGPH_04211, PLFGEGPH_04212, PLFGEGPH_04213, PLFGEGPH_04214, PLFGEGPH_00999, PLFGEGPH_01155, PLFGEGPH_02918, PLFGEGPH_02919, PLFGEGPH_04215, PLFGEGPH_00481, PLFGEGPH_03955, PLFGEGPH_00812, PLFGEGPH_03992, PLFGEGPH_03993, PLFGEGPH_03994, PLFGEGPH_03995, PLFGEGPH_01148, PLFGEGPH_01150, PLFGEGPH_01147, PLFGEGPH_01236, PLFGEGPH_01149, PLFGEGPH_02090, PLFGEGPH_02093, PLFGEGPH_02091, PLFGEGPH_02092, PLFGEGPH_01146, PLFGEGPH_00330, PLFGEGPH_03952, PLFGEGPH_03950, PLFGEGPH_03951, PLFGEGPH_03954, PLFGEGPH_00192, PLFGEGPH_00193, PLFGEGPH_00191, PLFGEGPH_00143, PLFGEGPH_01949, PLFGEGPH_02335, PLFGEGPH_02347, PLFGEGPH_02173, PLFGEGPH_02172, PLFGEGPH_02752, PLFGEGPH_00703, PLFGEGPH_02067, PLFGEGPH_00967, PLFGEGPH_00084, PLFGEGPH_03113, PLFGEGPH_03304, PLFGEGPH_02440, PLFGEGPH_00142, PLFGEGPH_01081, PLFGEGPH_03774, PLFGEGPH_02810, PLFGEGPH_04061, PLFGEGPH_00504, PLFGEGPH_04184, PLFGEGPH_04183, PLFGEGPH_03104, PLFGEGPH_03106, PLFGEGPH_03105, PLFGEGPH_00051, PLFGEGPH_00541, PLFGEGPH_00359, PLFGEGPH_02945, PLFGEGPH_00358, PLFGEGPH_02388, PLFGEGPH_01895, PLFGEGPH_00922, PLFGEGPH_00923, PLFGEGPH_03066, PLFGEGPH_01524, PLFGEGPH_01732, PLFGEGPH_01318